Exchange and demand reactions in an organism or community that the file does not name
Subsystem of SRR9206395.asm1 (Gibbons-Lab/2021_microbiome_course_data), a genome-scale metabolic model of an organism or community that the file does not name. It holds 242 reactions.

Boundary reactions, cytosol, leaves the system: P-Cresol; S-Adenosyl-4-methylthio-2-oxobutanoate; Lipoate (protein bound); Siroheme.
Boundary reactions, extracellular space, both ways: 1,4-alpha-D-glucan; 2',3'-Cyclic AMP; 2',3'-Cyclic CMP; 2',3'-Cyclic GMP; 2',3'-Cyclic UMP; 2,5-diketo-D-gluconate; 2-Aminoethylphosphonate; 2-Dehydro-D-gluconate; N 2 methyl 3 5 dinitrophenyl 4 methyl 3 5 dinitroaniline; 2 methylpropanoic acid; 2-Phosphoglycolate; 3,4-Dihydroxybenzoate; N N bis 3 5 dinitrotolyl amine; 3 AMP; 3 CMP; 3-Methylbutanoic acid; 3 methylbutanoic acid; 3 UMP; 4-Aminobutanoate; 4-Amino-5-hydroxymethyl-2-methylpyrimidine; 4-Hydroxy-benzyl alcohol; 4-Hydroxyphenylacetate; Trans 4 Hydroxy L proline; 4 Oxopentanoate; 5'-deoxyribose; 5-Methylcytosine; 5-Methylthio-D-ribose; L-alanine-L-glutamate; L-Cysteate; 3 hydroxyheptanoic acid; 3 Hydroxy 7 phenylheptanoic acid; 3 Hydroxy 6 phenylhexanoic acid; 3 Hydroxy 8 phenyloctanoic acid; 3 Hydroxy 5 phenylpentanoic acic; 4-aminobenzoate-glutamate; L Arabinitol; Acetoacetate; Acetaldehyde; N-Acetyl-D-glucosamine; N-Acetyl-L-glutamate; R Acetoin; Acetamide; Adenine; D-Alanine; L-Alanine; Alginate 5 units of D mannuronate completelly acetylated; N-Acetyl-D-glucosamine(anhydrous)N-Acetylmuramic acid; L-Arabinose; L-Arginine; L-Asparagine; L-Aspartate; Biotin; Butyrate (n-C4:0); Benzoate; Calcium; L-Carnosine; Cellobiose; Choline; Choline sulfate; Citrate; Chloride; Carboxymycobactin T (R=8 carbon, final carbon is carboxyl group); CO2; Carbon monoxide; Co2+; L-Carnitine; Cytosine; Copper; L-Cysteine; 2,3-dihydroxybenzoate; DAMP; Decanoate (n-C10:0); DCMP; DGMP; DIMP C10H12N4O7P; Deoxyribose; DTMP; DUMP; 1-deoxy-D-xylulose; Enterochelin; Formaldehyde; Fe2+; Iron (Fe3+); Fe(III)dicitrate; 2-3-dihydroxybenzoylserine trimer-Fe-III; Ferrypyoverdine P putida KT2440 specific; Fe-enterobactin; Folate; L-Fucose; Fumarate; Sn-Glycero-3-phosphocholine; Glycerophosphoglycerol; Sn-Glycero-3-phospho-1-inositol; Glycerophosphoserine; Beta D-Galactose; D-Galactose; Galactomannan(n=4 repeat units mannose, alpha-1,4 man); Galactomannan(n=6 repeat units mannose, alpha-1,4 man); D-Galacturonate; Glycolaldehyde; D-Glucose; Glucomannan (n=4 repeat units, glc beta-1,4 man); Glucomannan (n=6 repeat units, glc beta-1,4 man); D-Glucuronate; L-Glutamine; L-Glutamate; Beta-1,3/1,4-glucan (Barley, n=4, Glc beta1->3,4 Glc); Beta-1,3/1,4-glucan (Barley, n=6, Glc beta1->3,4 Glc); Glycine; Glycine betaine; Glycerol 2-phosphate; Glycerol 3-phosphate; Glycerol; Glycolate; Oxidized glutathione; Reduced glutathione; Guanine; Hydrogen peroxide; H2O; Hydrogen sulfide; H+; Hydroxylamine; Bicarbonate; L-Histidine; Heptanoate; Hexanoate (n-C6:0); Isobutanol; L-Isoleucine; IMP; Indole; Myo-Inositol; Iron bound extracellular staphyloferrin A; Iron bound extracellular staphyloferrin B; Potassium; D-Lactate; L-Lactate; Lactose; L-Leucine; Lipoate; Laminaribiose; L-Lysine; M-Xylene; D-Malate; L-Malate; Maltose; D-Mannose; 2(alpha-D-Mannosyl)-D-glycerate; Mannotetraose; Methanol; D-Methionine.
Boundary reactions, extracellular space, both ways: L-Methionine; 1-O-methyl-Beta-D-glucuronate; L methionine R oxide; L Methionine S oxide; Magnesium; Manganese; Molybdate; Methanesulfonate; Nitrogen; Nicotinamide; Ammonium; Nitrite; Nitrate; Nitric oxide; O2; Octanoate (n-C8:0); Ornithine; Oxalate; P-methyltoluene; Phenylacetaldehyde; Phenylethyl alcohol; Phenethylamine; L-Phenylalanine; 7 Phenylheptanoic acid; 6 Phenylhexanoic acid; Protoheme; 8 Phenyloctanoic acid; 5 phenylvaleric acid; Phosphate; Pimelate; Diphosphate; Phosphonate; L-Proline; L-Prolinylglycine; O-Phospho-L-serine; Pentanoate; Putrescine; Pyoverdine P putida specific; Alpha-D-Ribose 5-phosphate; Raffinose; D-Ribose; Riboflavin C17H20N4O6; L-Rhamnose; Sulfur; Salicylate; Salmochelin-S2-Fe-III; Salmochelin-S4; Salmochelin-S4-Fe-III; Salmochelin-SX; D-Sorbitol; Selenate; D-Serine; L-Serine; Siroheme; Selenite; Sulfite; Sulfate; Spermidine; Staphyloferrin A; Staphyloferrin B; Succinate; Sucrose; D-tartrate; Taurine; Thiamin; L-Threonine; L-Threonine O-3-phosphate; Thymine; 2 4 6 Trinitrotoluene; Toluene; Trehalose; L-Tryptophan; Thiosulfate; L-Tyrosine; Undecaprenyl diphosphate; Undecaprenyl phosphate; UDPglucose; Uracil; Urate; Urea; L-Valine; Xanthine; Xanthosine 5'-phosphate; Xylotriose; D-Xylose; Xylan (4 backbone units, 1 glcur side chain); Xylobiose; Zinc.